Squalene and cholesterol synthesis in Escherichia coli BCE008 MS 13
Subsystem of AGORA2 Escherichia coli BCE008 MS 13, a genome-scale metabolic model of Escherichia coli BCE008 MS 13, version 2.01. It holds 4 reactions and 8 genes.

1. Diphosphomevalonate Decarboxylase, Cytosol (DPMVDc)
   (R)-5-Diphosphomevalonate + ATP => ADP + CO2 + Isopentenyl diphosphate + phosphate  (cytosol)
   Genes: WP_000137657.1

2. Isopentenyl-Diphosphate D-Isomerase (IPDDI), EC 5.3.3.2
   Isopentenyl diphosphate <=> Dimethylallyl diphosphate  (cytosol)
   Genes: WP_001192790.1 or ECBCE008MS13_RS07180

3. (2E,6E)-farnesyl-diphosphate diphosphate-lyase(alpha-farnesene-forming) (FDPDPL)
   Farnesyl diphosphate <=> alpha-Farnesene + Diphosphate  (cytosol)
   Genes: WP_001410642.1 or ECBCE008MS13_RS10865

4. Mevalonate Kinase (ATP) Cytosol (MEVK1c)
   ATP + (R)-mevalonate => (R)-5-phosphonatomevalonate(3-) + ADP + H+  (cytosol)
   Genes: WP_001408458.1 or ECBCE008MS13_RS08485 or ECBCE008MS13_RS28030